Organism: Mus musculus
Category: Metabolite Pathway / Metabolic

Reactions among these elements
1. Dihydroxyacetone phosphate + NADH => Glycerol 3-phosphate + NAD; catalysed by Glycerol-3-phosphate dehydrogenase [NAD(+)], cytoplasmic (Gpd1)
2. Pentadecanoyl-CoA + Glycerol 3-phosphate => Coenzyme A + LysoPA(15:0/0:0); catalysed by Glycerol-3-phosphate acyltransferase (Gpam), glycerol-3-phosphate acyltransferase
3. LysoPA(15:0/0:0) + Eicosanoyl-CoA => Coenzyme A + PA(15:0/20:0); catalysed by 1-Acyl-sn-glycerol-3-phosphate acyltransferase (Agpat2)
4. PA(15:0/20:0) + Water => DG(15:0/20:0/0:0) + Phosphate; catalysed by Phosphatidate phosphatase (Lpin1)
5. DG(15:0/20:0/0:0) + cis-Vaccenoyl-CoA => TG(15:0/20:0/18:1(11Z)) + Coenzyme A; catalysed by Diacylglycerol O-acyltransferase

Proteins
Glycerol-3-phosphate dehydrogenase [NAD(+)], cytoplasmic (Gpd1, P13707)

Metabolites
cis-Vaccenoyl-CoA; Coenzyme A; DG(15:0/20:0/0:0); Dihydroxyacetone phosphate; Eicosanoyl-CoA; Glycerol 3-phosphate; Hydrogen Ion; LysoPA(15:0/0:0); NAD; NADH; PA(15:0/20:0); Pentadecanoyl-CoA; Phosphate; TG(15:0/20:0/18:1(11Z)); Water

Summary
A triglyceride (TG, triacylglycerol, TAG, or triacylglyceride) is an ester derived from glycerol and three fatty acids. Triglycerides are the main constituents of body fat in humans and other animals, as well as vegetable fat. They are also present in the blood to enable the bidirectional transference of adipose fat and blood glucose from the liver, and are a major component of human skin oils. (Wikipedia) De novo biosynthesis of triglycerides is also known as the phosphatidic acid pathway, and it is mainly associated with the liver and adipose tissue. All membrane-localized enzymes are coloured dark green in the image. First, dihydroxyacetone phosphate (or glycerone phosphate) from glycolysis is used by the cytosolic enzyme glycerol-3-phosphate dehydrogenase [NAD(+)] to synthesize sn-glycerol 3-phosphate. Second, the mitochondrial outer membrane enzyme glycerol-3-phosphate acyltransferase esterifies an acyl-group to the sn-1 position of sn-glycerol 3-phosphate to form 1-acyl-sn-glycerol 3-phosphate (lysophosphatidic acid or LPA). The next three steps are localized to the endoplasmic reticulum membrane. The enzyme 1-acyl-sn-glycerol-3-phosphate acyltransferase converts LPA into phosphatidic acid (1,2-diacyl-sn-glycerol 3-phosphate) by esterifying an acyl-group to the sn-2 position of the glycerol backbone. Next, magnesium-dependent phosphatidate phosphatase catalyzes the conversion of phosphatidic acid into diacylglycerol. Last, the enzyme diacylglycerol O-acyltransferase synthesizes triacylglycerol from diacylglycerol and a fatty acyl-CoA.

References
PMID 3027100, PMID 3755721, PMID 3015943, PMID 1721057, PMID 16682971, PMID 16141072, PMID 9299423, PMID 14656967, PMID 15367102, PMID 11792863, PMID 11138012, PMID 9789033

Pathway: De Novo Triacylglycerol Biosynthesis TG(15:0/20:0/18:1(11Z)) (SMP0132286)